Purine metabolism in Limosilactobacillus fermentum
Subsystem of Lactobacillus fermentum strain LAC FRN-92 (Tjmoutinho/Lactobacillus), a genome-scale metabolic model of Limosilactobacillus fermentum. It holds 44 reactions and 44 genes.
The model file names no subsystems; reactions are grouped by the subsystem or pathway that their identifiers have in BiGG, VMH, KEGG or MetaCyc, so a group may be only a fragment of its pathway.

1. ATP phosphohydrolase (protein-secreting), EC 3.6.1.15, 3.6.1.3, 3.6.1.5
   H2O + ATP -> ADP + Phosphate + H+  (cytosol)
   Genes: 1613_._136_._peg_._1226 or 1613_._136_._peg_._1767

2. guanosine-3',5'-bis(diphosphate) 3'-diphosphohydrolase, EC 3.1.7.2
   H2O + Guanosine 3',5'-bis(diphosphate) -> PPi + GDP  (cytosol)
   Genes: 1613_._136_._peg_._1721

3. ATP:AMP phosphotransferase, EC 2.7.4.3
   ATP + AMP + H+ <-> 2 ADP  (cytosol)
   Genes: 1613_._136_._peg_._1318

4. 2'-Deoxyguanosine 5'-triphosphate:oxydized-thioredoxin 2'-oxidoreductase, EC 1.17.4.2
   GTP + trdrd -> H2O + dGTP + trdox  (cytosol)
   Genes: 1613_._136_._peg_._1840

5. ATP:dGDP phosphotransferase, EC 2.7.4.6
   ATP + dGDP <-> ADP + dGTP  (cytosol)
   Genes: 1613_._136_._peg_._1440

6. ATP:deoxyguanosine 5'-phosphotransferase, EC 2.7.1.113
   ATP + Deoxyguanosine <-> ADP + H+ + dGMP  (cytosol)
   Genes: ((1613_._136_._peg_._1056 or 1613_._136_._peg_._329) and (1613_._136_._peg_._1056 or 1613_._136_._peg_._329)) or (1613_._136_._peg_._1056 or 1613_._136_._peg_._329)

7. ATP:(d)GMP phosphotransferase, EC 2.7.4.12, 2.7.4.8
   ATP + H+ + dGMP <-> ADP + dGDP  (cytosol)
   Genes: 1613_._136_._peg_._421 or 1613_._136_._peg_._421

8. Adenosine ribohydrolase, EC 3.2.2.1, 3.2.2.7, 3.2.2.8
   H2O + Adenosine <-> D-Ribose + Adenine  (cytosol)
   Genes: 1613_._136_._peg_._1287

9. Xanthosine ribohydrolase, EC 3.2.2.1, 3.2.2.8
   H2O + Xanthosine <-> D-Ribose + XAN  (cytosol)
   Genes: 1613_._136_._peg_._1287

10. Inosine ribohydrolase, EC 3.2.2.1, 3.2.2.2, 3.2.2.8
   H2O + Inosine <-> D-Ribose + HYXN  (cytosol)
   Genes: 1613_._136_._peg_._1287

11. Guanosine ribohydrolase, EC 3.2.2.1, 3.2.2.8
   H2O + Guanosine <-> D-Ribose + Guanine  (cytosol)
   Genes: 1613_._136_._peg_._1287

12. GMP:diphosphate 5-phospho-alpha-D-ribosyltransferase, EC 2.4.2.22, 2.4.2.7, 2.4.2.8
   PRPP + Guanine -> PPi + H+ + GMP  (cytosol)
   Genes: 1613_._136_._peg_._1151

13. inosine-5'-phosphate:NADP+ oxidoreductase (aminating), EC 1.6.6.8, 1.7.1.7
   NADPH + 2 H+ + GMP -> NADP + NH3 + IMP  (cytosol)
   Genes: 1613_._136_._peg_._844

14. IMP:L-aspartate ligase (GDP-forming), EC 6.3.4.4
   GTP + L-Aspartate + IMP -> Phosphate + GDP + 2 H+ + Adenylosuccinate  (cytosol)
   Genes: 1613_._136_._peg_._845

15. N6-(1,2-dicarboxyethyl)AMP AMP-lyase (fumarate-forming), EC 4.3.2.2
   Adenylosuccinate <-> AMP + Fumarate  (cytosol)
   Genes: 1613_._136_._peg_._606 or 1613_._136_._peg_._606

16. 1-(5'-Phosphoribosyl)-5-amino-4-(N-succinocarboxamide)-imidazole AMP-lyase, EC 4.3.2.2
   SAICAR <-> H+ + Fumarate + AICAR  (cytosol)
   Genes: 1613_._136_._peg_._606 or 1613_._136_._peg_._606

17. 10-Formyltetrahydrofolate:5'-phosphoribosyl-5-amino-4-imidazolecarboxamide formyltransferase, EC 2.1.2.3
   10-Formyltetrahydrofolate + AICAR <-> Tetrahydrofolate + FAICAR  (cytosol)
   Genes: 1613_._136_._peg_._616 and 1613_._136_._peg_._616

18. 10-Formyltetrahydrofolate:5'-phosphoribosylglycinamide formyltransferase, EC 2.1.2.2
   10-Formyltetrahydrofolate + GAR <-> H+ + Tetrahydrofolate + N-Formyl-GAR  (cytosol)
   Genes: 1613_._136_._peg_._615 or 1613_._136_._peg_._615

19. 5'-Phosphoribosylformylglycinamide:L-glutamine amido-ligase (ADP-forming), EC 6.3.5.3
   H2O + ATP + L-Glutamine + N-Formyl-GAR -> ADP + Phosphate + L-Glutamate + H+ + 5'-Phosphoribosylformylglycinamidine  (cytosol)
   Genes: 1613_._136_._peg_._610 and 1613_._136_._peg_._611 and 1613_._136_._peg_._612

20. 2-(Formamido)-N1-(5-phosphoribosyl)acetamidine cyclo-ligase (ADP-forming), EC 6.3.3.1
   ATP + 5'-Phosphoribosylformylglycinamidine <-> ADP + Phosphate + H+ + AIR  (cytosol)
   Genes: 1613_._136_._peg_._614 or 1613_._136_._peg_._614

21. IMP 1,2-hydrolase (decyclizing), EC 2.1.2.3, 3.5.4.10
   H2O + IMP <-> FAICAR  (cytosol)
   Genes: 1613_._136_._peg_._616 and 1613_._136_._peg_._616

22. IMP:NAD+ oxidoreductase, EC 1.1.1.205
   H2O + NAD + IMP <-> NADH + H+ + XMP  (cytosol)
   Genes: 1613_._136_._peg_._1377

23. ATP:GMP phosphotransferase, EC 2.7.4.8
   ATP + H+ + GMP <-> ADP + GDP  (cytosol)
   Genes: 1613_._136_._peg_._421 or 1613_._136_._peg_._421

24. Guanine aminohydrolase, EC 3.5.4.3
   H2O + H+ + Guanine -> NH3 + XAN  (cytosol)
   Genes: 1613_._136_._peg_._790

25. XMP:pyrophosphate phosphoribosyltransferase, EC 2.4.2.22, 2.4.2.8
   PRPP + XAN -> PPi + H+ + XMP  (cytosol)
   Genes: 1613_._136_._peg_._1151 or 1613_._136_._peg_._917

26. IMP:diphosphate phospho-D-ribosyltransferase, EC 2.4.2.8
   PRPP + HYXN -> PPi + H+ + IMP  (cytosol)
   Genes: 1613_._136_._peg_._1151

27. AMP:diphosphate phospho-D-ribosyltransferase, EC 2.4.2.7, 2.4.2.8
   PRPP + Adenine -> PPi + AMP + H+  (cytosol)
   Genes: 1613_._136_._peg_._1134 or 1613_._136_._peg_._1528

28. 5-phosphoribosylamine:diphosphate phospho-alpha-D-ribosyltransferase (glutamate-amidating), EC 2.4.2.14
   H2O + L-Glutamine + PRPP -> PPi + L-Glutamate + H+ + 5-Phosphoribosylamine  (cytosol)
   Genes: 1613_._136_._peg_._613

29. 5-Phospho-D-ribosylamine:glycine ligase (ADP-forming), EC 6.3.4.13
   ATP + Glycine + 5-Phosphoribosylamine -> ADP + Phosphate + H+ + GAR  (cytosol)
   Genes: 1613_._136_._peg_._1017 or 1613_._136_._peg_._2125

30. ATP:GDP phosphotransferase, EC 2.7.4.6
   ATP + GDP <-> ADP + GTP  (cytosol)
   Genes: 1613_._136_._peg_._1440

31. 1-(5-Phosphoribosyl)-5-amino-4-carboxyimidazole:L-aspartate ligase (ADP-forming), EC 6.3.2.6
   ATP + L-Aspartate + 5'-Phosphoribosyl-4-carboxy-5-aminoimidazole -> ADP + Phosphate + H+ + SAICAR  (cytosol)
   Genes: 1613_._136_._peg_._609 or 1613_._136_._peg_._614

32. ATP:IDP phosphotransferase, EC 2.7.4.6
   ATP + IDP <-> ADP + ITP  (cytosol)
   Genes: 1613_._136_._peg_._1440

33. ADPribose ribophosphohydrolase, EC 3.6.1.-, 3.6.1.13, 3.6.1.21
   H2O + ADPribose -> AMP + 2 H+ + ribose-5-phosphate  (cytosol)
   Genes: 1613_._136_._peg_._1396 or 1613_._136_._peg_._881

34. ATP:deoxyadenosine 5'-phosphotransferase, EC 2.7.1.76
   ATP + Deoxyadenosine <-> ADP + H+ + dAMP  (cytosol)
   Genes: (1613_._136_._peg_._1056 or 1613_._136_._peg_._329) and (1613_._136_._peg_._1056 or 1613_._136_._peg_._329)

35. ATP:dAMP phosphotransferase, EC 2.7.4.11, 2.7.4.3
   ATP + H+ + dAMP <-> ADP + dADP  (cytosol)
   Genes: 1613_._136_._peg_._1318

36. ATP:dADP phosphotransferase, EC 2.7.4.6
   ATP + dADP <-> ADP + dATP  (cytosol)
   Genes: 1613_._136_._peg_._1440

37. 2'-Deoxyadenosine 5'-diphosphate:oxidized-thioredoxin 2'-oxidoreductase, EC 1.17.4.1
   ADP + trdrd -> H2O + dADP + trdox  (cytosol)
   Genes: (1613_._136_._peg_._1478 or 1613_._136_._peg_._630) and (1613_._136_._peg_._631 or 1613_._136_._peg_._90) and (1613_._136_._peg_._632 or 1613_._136_._peg_._633 or 1613_._136_._peg_._91)

38. ATP:GTP 3'-diphosphotransferase, EC 2.7.6.5
   ATP + GTP <-> AMP + 2 H+ + Guanosine 5'-triphosphate,3'-diphosphate  (cytosol)
   Genes: 1613_._136_._peg_._1721 or (1613_._136_._peg_._1217 or 1613_._136_._peg_._856)

39. ATP:adenosine 5'-phosphotransferase, EC 2.7.1.20, 2.7.1.74
   ATP + Adenosine <-> ADP + AMP + H+  (cytosol)
   Genes: 1613_._136_._peg_._359

40. 2'-Deoxyguanosine 5'-diphosphate:oxidized-thioredoxin 2'-oxidoreductase, EC 1.17.4.1
   GDP + trdrd -> H2O + dGDP + trdox  (cytosol)
   Genes: (1613_._136_._peg_._1478 or 1613_._136_._peg_._630) and (1613_._136_._peg_._631 or 1613_._136_._peg_._90) and (1613_._136_._peg_._632 or 1613_._136_._peg_._633 or 1613_._136_._peg_._91)

41. ATP:carbamate phosphotransferase, EC 2.7.2.2
   ATP + CO2 + NH3 <-> ADP + 2 H+ + Carbamoylphosphate  (cytosol)
   Genes: 1613_._136_._peg_._69 or 1613_._136_._peg_._777

42. 5-Hydroxyisourate amidohydrolase, EC 3.5.2.17
   H2O + 5-Hydroxyisourate -> H+ + 5-Hydroxy-2-oxo-4-ureido-2,5-dihydro-1H-imidazole-5-carboxylate  (cytosol)
   Genes: 1613_._136_._peg_._700

43. rxn04457
   5-Hydroxy-2-oxo-4-ureido-2,5-dihydro-1H-imidazole-5-carboxylate -> CO2 + (R)-Allantoin  (cytosol)

44. 2'-Deoxyadenosine 5'-triphosphate:oxydized-thioredoxin 2'-oxidoreductase, EC 1.17.4.2
   ATP + trdrd -> H2O + dATP + trdox  (cytosol)
   Genes: 1613_._136_._peg_._1840

Genes: 1613_._136_._peg_._1151, 1613_._136_._peg_._1226, 1613_._136_._peg_._1767, 1613_._136_._peg_._606, 1613_._136_._peg_._1721, 1613_._136_._peg_._844, 1613_._136_._peg_._1318, 1613_._136_._peg_._1840, 1613_._136_._peg_._1056, 1613_._136_._peg_._329, 1613_._136_._peg_._1287, 1613_._136_._peg_._1134, 1613_._136_._peg_._1528, 1613_._136_._peg_._613, 1613_._136_._peg_._1440, 1613_._136_._peg_._845, 1613_._136_._peg_._421, 1613_._136_._peg_._609, 1613_._136_._peg_._614, 1613_._136_._peg_._917, 1613_._136_._peg_._616, 1613_._136_._peg_._1396, 1613_._136_._peg_._881, 1613_._136_._peg_._1017, 1613_._136_._peg_._2125, 1613_._136_._peg_._1478, 1613_._136_._peg_._630, 1613_._136_._peg_._631, 1613_._136_._peg_._90, 1613_._136_._peg_._632, 1613_._136_._peg_._633, 1613_._136_._peg_._91, 1613_._136_._peg_._1217, 1613_._136_._peg_._856, 1613_._136_._peg_._1377, 1613_._136_._peg_._610, 1613_._136_._peg_._611, 1613_._136_._peg_._612, 1613_._136_._peg_._359, 1613_._136_._peg_._69, 1613_._136_._peg_._777, 1613_._136_._peg_._700, 1613_._136_._peg_._790, 1613_._136_._peg_._615